Cardiolipin Biosynthesis CL(10:0/18:0/i-20:0/23:0) (SMP0178718)

Organism: Homo sapiens
Category: Metabolite Pathway / Metabolic

Summary:
Cardiolipin (CL) is an important component of the inner mitochondrial membrane where it constitutes about 20% of the total lipid composition. It is essential for the optimal function of numerous enzymes that are involved in mitochondrial energy metabolism (Wikipedia). Cardiolipin biosynthesis occurs mainly in the mitochondria, but there also exists an alternative synthesis route for CDP-diacylglycerol that takes place in the endoplasmic reticulum. This second route may supplement this pathway. All membrane-localized enzymes are coloured dark green in the image. First, dihydroxyacetone phosphate (or glycerone phosphate) from glycolysis is used by the cytosolic enzyme glycerol-3-phosphate dehydrogenase [NAD(+)] to synthesize sn-glycerol 3-phosphate. Second, the mitochondrial outer membrane enzyme glycerol-3-phosphate acyltransferase esterifies an acyl-group to the sn-1 position of sn-glycerol 3-phosphate to form 1-acyl-sn-glycerol 3-phosphate (lysophosphatidic acid or LPA). Third, the enzyme 1-acyl-sn-glycerol-3-phosphate acyltransferase converts LPA into phosphatidic acid (PA or 1,2-diacyl-sn-glycerol 3-phosphate) by esterifying an acyl-group to the sn-2 position of the glycerol backbone. PA is then transferred to the inner mitochondrial membrane to continue cardiolipin synthesis. Fourth, magnesium-dependent phosphatidate cytidylyltransferase catalyzes the conversion of PA into CDP-diacylglycerol. Fifth, CDP-diacylglycerol--glycerol-3-phosphate 3-phosphatidyltransferase synthesizes phosphatidylglycerophosphate (PGP). Sixth, phosphatidylglycerophosphatase and protein-tyrosine phosphatase dephosphorylates PGP to form phosphatidylglycerol (PG). Last, cardiolipin synthase catalyzes the synthesis of cardiolipin by transferring a phosphatidyl group from a second CDP-diacylglycerol to PG. It requires a divalent metal cation cofactor.

References:
PMID 16678169, PMID 21173190, PMID 22409430, PMID 16460752, PMID 24549054, PMID 7772607, PMID 14702039, PMID 17974005